One subsystem of 565042.3 (emmamglass/ProbioticsAndWomensHealth), a genome-scale metabolic model of Bifidobacterium longum subsp. longum JCM 1217: 3 reactions and 5 genes.
The model file names no subsystems; reactions are grouped by the subsystem or pathway that their identifiers have in BiGG, VMH, KEGG or MetaCyc, so a group may be only a fragment of its pathway.
Gene identifiers with a prefix, such as ndk:I601_2734, appear to be sequence matches in KEGG and can belong to other species.

1. UDP-N-acetylmuramate:L-alanine ligase (ADP-forming), EC 6.3.2.8
   L-Alanine + UDP-MurNAc + ATP -> UDP-N-acetylmuramoyl-L-alanine + ADP + Phosphate + H+  (cytosol)
   Genes: ndk:I601_2734 or blm:BLLJ_1271

2. UDP-N-acetylmuramoyl-L-alanine:D-glutamate ligase(ADP-forming), EC 6.3.2.9
   D-Glutamate + UDP-N-acetylmuramoyl-L-alanine + ATP -> UDP-N-acetylmuramoyl-L-alanyl-D-glutamate + ADP + Phosphate + H+  (cytosol)
   Genes: blj:BLD_0179 or acu:Atc_2658

3. Glutamate Racemase, EC 5.1.1.3
   L-Glutamate <-> D-Glutamate  (cytosol)
   Genes: blo:BL0086

Subsystem: D-Glutamine and D-glutamate metabolism